Pathway: Metabolic pathways - Citrobacter sp. CRE-46 (part 2 of 10)
KEGG pathway cie01100
Organism: Citrobacter sp. CRE-46 (Prokaryotes > Bacteria > Enterobacteria > Citrobacter)
The steps and any description are KEGG's general ones. This genome's genes are matched to them by orthology.
Only part of this genome's gene assignments is listed here.

De novo purine biosynthesis, PRPP + glutamine => IMP (module M00048, complete in this genome):
9) 1-(5'-Phosphoribosyl)-5-amino-4-(N-succinocarboxamide)-imidazole <=> 1-(5'-Phosphoribosyl)-5-amino-4-imidazolecarboxamide. 1-(5'-Phosphoribosyl)-5-amino-4-(N-succinocarboxamide)-imidazole <=> Fumarate + 1-(5'-Phosphoribosyl)-5-amino-4-imidazolecarboxamide (R04559, EC 4.3.2.2). Catalysed by adenylosuccinate lyase: AN232_19830.
10) 1-(5'-Phosphoribosyl)-5-amino-4-imidazolecarboxamide <=> 1-(5'-Phosphoribosyl)-5-formamido-4-imidazolecarboxamide. 10-Formyltetrahydrofolate + 1-(5'-Phosphoribosyl)-5-amino-4-imidazolecarboxamide <=> Tetrahydrofolate + 1-(5'-Phosphoribosyl)-5-formamido-4-imidazolecarboxamide (R04560, EC 2.1.2.3). Catalysed by phosphoribosylaminoimidazolecarboxamide formyltransferase / IMP cyclohydrolase: purH (AN232_02900).
11) 1-(5'-Phosphoribosyl)-5-formamido-4-imidazolecarboxamide <=> IMP. IMP + H2O <=> 1-(5'-Phosphoribosyl)-5-formamido-4-imidazolecarboxamide (R01127, EC 3.5.4.10). Catalysed by phosphoribosylaminoimidazolecarboxamide formyltransferase / IMP cyclohydrolase: purH.

Pentose phosphate pathway (Pentose phosphate cycle) (module M00004, complete in this genome):
1) beta-D-Glucose 6-phosphate <=> D-Glucono-1,5-lactone 6-phosphate. beta-D-Glucose 6-phosphate + NADP+ <=> D-Glucono-1,5-lactone 6-phosphate + NADPH + H+ (R02736, EC 1.1.1.363, 1.1.1.49). Catalysed by glucose-6-phosphate 1-dehydrogenase: zwf (AN232_15350). Alternatively: beta-D-Glucose 6-phosphate + NAD+ <=> D-Glucono-1,5-lactone 6-phosphate + NADH + H+ (R10907, EC 1.1.1.363). Catalysed by glucose-6-phosphate 1-dehydrogenase: zwf.
2) D-Glucono-1,5-lactone 6-phosphate <=> 6-Phospho-D-gluconate. D-Glucono-1,5-lactone 6-phosphate + H2O <=> 6-Phospho-D-gluconate (R02035, EC 3.1.1.31). Catalysed by 6-phosphogluconolactonase: AN232_22505.
3) 6-Phospho-D-gluconate <=> D-Ribulose 5-phosphate. 6-Phospho-D-gluconate + NADP+ <=> D-Ribulose 5-phosphate + CO2 + NADPH + H+ (R01528, EC 1.1.1.44). Catalysed by 6-phosphogluconate dehydrogenase: AN232_13765, AN232_31095. Alternatively: 6-Phospho-D-gluconate + NAD+ <=> D-Ribulose 5-phosphate + CO2 + NADH + H+ (R10221, EC 1.1.1.343). Catalysed by 6-phosphogluconate dehydrogenase: AN232_13765, AN232_31095.
4) D-Ribulose 5-phosphate <=> D-Xylulose 5-phosphate (R01529, EC 5.1.3.1). Catalysed by ribulose-phosphate 3-epimerase: AN232_06280.
5) From the product of step 3: D-Ribulose 5-phosphate <=> D-Ribose 5-phosphate. D-Ribose 5-phosphate <=> D-Ribulose 5-phosphate (R01056, EC 5.3.1.6). Catalysed by ribose 5-phosphate isomerase A: AN232_08770.
6) D-Ribose 5-phosphate + D-Xylulose 5-phosphate <=> Sedoheptulose 7-phosphate + D-Glyceraldehyde 3-phosphate. Sedoheptulose 7-phosphate + D-Glyceraldehyde 3-phosphate <=> D-Ribose 5-phosphate + D-Xylulose 5-phosphate (R01641, EC 2.2.1.1). Catalysed by transketolase: tkt (AN232_08660), tkt (AN232_11400).
7) Sedoheptulose 7-phosphate + D-Glyceraldehyde 3-phosphate <=> D-Erythrose 4-phosphate + D-Fructose 6-phosphate (R08575, EC 2.2.1.2). Catalysed by transaldolase: tal (AN232_00140).
8) D-Erythrose 4-phosphate + D-Xylulose 5-phosphate <=> D-Fructose 6-phosphate + D-Glyceraldehyde 3-phosphate. D-Fructose 6-phosphate + D-Glyceraldehyde 3-phosphate <=> D-Erythrose 4-phosphate + D-Xylulose 5-phosphate (R01067, EC 2.2.1.1). Catalysed by transketolase: tkt.
9) D-Fructose 6-phosphate <=> alpha-D-Glucose 6-phosphate. alpha-D-Glucose 6-phosphate <=> D-Fructose 6-phosphate (R13199, EC 5.3.1.9). Catalysed by glucose-6-phosphate isomerase: AN232_02730.
10) alpha-D-Glucose 6-phosphate <=> beta-D-Glucose 6-phosphate (R02739, EC 5.1.3.15, 5.3.1.9). Catalysed by glucose-6-phosphate 1-epimerase: AN232_19555; glucose-6-phosphate isomerase: AN232_02730.

Valine/isoleucine biosynthesis, pyruvate => valine / 2-oxobutanoate => isoleucine (module M00019, complete in this genome):
1) Pyruvate <=> (S)-2-Acetolactate. (S)-2-Acetolactate + CO2 <=> 2 Pyruvate (R00226, EC 2.2.1.6). Catalysed by acetolactate synthase I/II/III large subunit: AN232_04175, AN232_04580, AN232_26085; acetolactate synthase I/III small subunit: AN232_04585, AN232_26080; acetolactate synthase II small subunit: AN232_04170.
2) (S)-2-Acetolactate <=> 3-Hydroxy-3-methyl-2-oxobutanoic acid (R05071, EC 1.1.1.86). Catalysed by ketol-acid reductoisomerase: AN232_04140.
3) 3-Hydroxy-3-methyl-2-oxobutanoic acid => (R)-2,3-Dihydroxy-3-methylbutanoate. (R)-2,3-Dihydroxy-3-methylbutanoate + NADP+ <=> 3-Hydroxy-3-methyl-2-oxobutanoic acid + NADPH + H+ (R04440, EC 1.1.1.86). Catalysed by ketol-acid reductoisomerase: AN232_04140.
Alternative to steps 2-3: (S)-2-Acetolactate => (R)-2,3-Dihydroxy-3-methylbutanoate. (R)-2,3-Dihydroxy-3-methylbutanoate + NADP+ <=> (S)-2-Acetolactate + NADPH + H+ (R04439, EC 1.1.1.86). Catalysed by ketol-acid reductoisomerase: AN232_04140.
4) (R)-2,3-Dihydroxy-3-methylbutanoate <=> 3-Methyl-2-oxobutanoic acid. (R)-2,3-Dihydroxy-3-methylbutanoate <=> 3-Methyl-2-oxobutanoic acid + H2O (R04441, EC 4.2.1.9). Catalysed by dihydroxy-acid dehydratase: AN232_04160.
5) 3-Methyl-2-oxobutanoic acid <=> L-Valine. L-Valine + 2-Oxoglutarate <=> 3-Methyl-2-oxobutanoic acid + L-Glutamate (R01214, EC 2.6.1.42). Catalysed by branched-chain amino acid aminotransferase: AN232_04165.
6) New starting compound: 2-Oxobutanoate <=> (S)-2-Aceto-2-hydroxybutanoate. Pyruvate + 2-Oxobutanoate <=> (S)-2-Aceto-2-hydroxybutanoate + CO2 (R08648, EC 2.2.1.6). Catalysed by acetolactate synthase I/II/III large subunit: AN232_04175, AN232_04580, AN232_26085; acetolactate synthase I/III small subunit: AN232_04585, AN232_26080; acetolactate synthase II small subunit: AN232_04170.
7) (S)-2-Aceto-2-hydroxybutanoate <=> (R)-3-Hydroxy-3-methyl-2-oxopentanoate (R05069, EC 1.1.1.86). Catalysed by ketol-acid reductoisomerase: AN232_04140.
8) (R)-3-Hydroxy-3-methyl-2-oxopentanoate => (R)-2,3-Dihydroxy-3-methylpentanoate. (R)-2,3-Dihydroxy-3-methylpentanoate + NADP+ <=> (R)-3-Hydroxy-3-methyl-2-oxopentanoate + NADPH + H+ (R05068, EC 1.1.1.86). Catalysed by ketol-acid reductoisomerase: AN232_04140.
9) (R)-2,3-Dihydroxy-3-methylpentanoate <=> (S)-3-Methyl-2-oxopentanoic acid. (R)-2,3-Dihydroxy-3-methylpentanoate <=> (S)-3-Methyl-2-oxopentanoic acid + H2O (R05070, EC 4.2.1.9). Catalysed by dihydroxy-acid dehydratase: AN232_04160.
10) (S)-3-Methyl-2-oxopentanoic acid <=> L-Isoleucine. L-Isoleucine + 2-Oxoglutarate <=> (S)-3-Methyl-2-oxopentanoic acid + L-Glutamate (R02199, EC 2.6.1.42). Catalysed by branched-chain amino acid aminotransferase: AN232_04165.

Heme biosynthesis, plants and bacteria, glutamate => heme (module M00121, complete in this genome):
1) L-Glutamate <=> L-Glutamyl-tRNA(Glu). tRNA(Glu) + L-Glutamate + ATP <=> L-Glutamyl-tRNA(Glu) + Diphosphate + AMP (R05578, EC 6.1.1.17). Catalysed by glutamyl-tRNA synthetase: AN232_11700.
2) L-Glutamyl-tRNA(Glu) <=> (S)-4-Amino-5-oxopentanoate. L-Glutamyl-tRNA(Glu) + NADPH + H+ <=> (S)-4-Amino-5-oxopentanoate + tRNA(Glu) + NADP+ (R04109, EC 1.2.1.70). Catalysed by glutamyl-tRNA reductase: AN232_16615.
3) (S)-4-Amino-5-oxopentanoate <=> 5-Aminolevulinate. 5-Aminolevulinate <=> (S)-4-Amino-5-oxopentanoate (R02272, EC 5.4.3.8). Catalysed by glutamate-1-semialdehyde 2,1-aminomutase: hemL (AN232_25695).
4) 5-Aminolevulinate <=> Porphobilinogen. 2 5-Aminolevulinate <=> Porphobilinogen + 2 H2O (R00036, EC 4.2.1.24). Catalysed by porphobilinogen synthase: AN232_24535.
5) Porphobilinogen <=> Hydroxymethylbilane. 4 Porphobilinogen + H2O <=> Hydroxymethylbilane + 4 Ammonia (R00084, EC 2.5.1.61). Catalysed by hydroxymethylbilane synthase: AN232_03990.
6) Hydroxymethylbilane <=> Uroporphyrinogen III. Hydroxymethylbilane <=> Uroporphyrinogen III + H2O (R03165, EC 4.2.1.75). Catalysed by uroporphyrinogen-III synthase: AN232_03995.
7) Uroporphyrinogen III <=> Coproporphyrinogen III. Uroporphyrinogen III <=> Coproporphyrinogen III + 4 CO2 (R03197, EC 4.1.1.37). Catalysed by uroporphyrinogen decarboxylase: AN232_02945.
8) Coproporphyrinogen III <=> Protoporphyrinogen IX. Coproporphyrinogen III + Oxygen <=> Protoporphyrinogen IX + 2 CO2 + 2 H2O (R03220, EC 1.3.3.3). Catalysed by coproporphyrinogen III oxidase: AN232_11495. Alternatively: Coproporphyrinogen III + 2 S-Adenosyl-L-methionine <=> Protoporphyrinogen IX + 2 CO2 + 2 L-Methionine + 2 5'-Deoxyadenosine (R06895, EC 1.3.98.3). Catalysed by oxygen-independent coproporphyrinogen III oxidase: hemN (AN232_03700).
9) Protoporphyrinogen IX <=> Protoporphyrin. Protoporphyrinogen IX + 3 Quinone <=> Protoporphyrin + 3 Hydroquinone (R09489, EC 1.3.5.3). Catalysed by menaquinone-dependent protoporphyrinogen oxidase: AN232_03780.
10) Protoporphyrin <=> Heme. Protoporphyrin + Fe2+ <=> Heme + 2 H+ (R00310, EC 4.98.1.1). Catalysed by protoporphyrin/coproporphyrin ferrochelatase: AN232_23895.

Histidine biosynthesis, PRPP => histidine (module M00026, complete in this genome):
1) 5-Phospho-alpha-D-ribose 1-diphosphate <=> 1-(5-Phospho-D-ribosyl)-ATP. 1-(5-Phospho-D-ribosyl)-ATP + Diphosphate <=> ATP + 5-Phospho-alpha-D-ribose 1-diphosphate (R01071, EC 2.4.2.17). Catalysed by ATP phosphoribosyltransferase: AN232_13830.
2) 1-(5-Phospho-D-ribosyl)-ATP <=> Phosphoribosyl-AMP. 1-(5-Phospho-D-ribosyl)-ATP + H2O <=> Phosphoribosyl-AMP + Diphosphate (R04035, EC 3.6.1.31). Catalysed by phosphoribosyl-AMP cyclohydrolase / phosphoribosyl-ATP pyrophosphohydrolase: AN232_13795.
3) Phosphoribosyl-AMP <=> 5-(5-Phospho-D-ribosylaminoformimino)-1-(5-phosphoribosyl)-imidazole-4-carboxamide. Phosphoribosyl-AMP + H2O <=> 5-(5-Phospho-D-ribosylaminoformimino)-1-(5-phosphoribosyl)-imidazole-4-carboxamide (R04037, EC 3.5.4.19). Catalysed by phosphoribosyl-AMP cyclohydrolase / phosphoribosyl-ATP pyrophosphohydrolase: AN232_13795.
4) 5-(5-Phospho-D-ribosylaminoformimino)-1-(5-phosphoribosyl)-imidazole-4-carboxamide <=> N-(5'-Phospho-D-1'-ribulosylformimino)-5-amino-1-(5''-phospho-D-ribosyl)-4-imidazolecarboxamide (R04640, EC 5.3.1.16). Catalysed by phosphoribosylformimino-5-aminoimidazole carboxamide ribotide isomerase: hisA (AN232_13805).
5) N-(5'-Phospho-D-1'-ribulosylformimino)-5-amino-1-(5''-phospho-D-ribosyl)-4-imidazolecarboxamide <=> D-erythro-1-(Imidazol-4-yl)glycerol 3-phosphate. N-(5'-Phospho-D-1'-ribulosylformimino)-5-amino-1-(5''-phospho-D-ribosyl)-4-imidazolecarboxamide + L-Glutamine <=> D-erythro-1-(Imidazol-4-yl)glycerol 3-phosphate + 1-(5'-Phosphoribosyl)-5-amino-4-imidazolecarboxamide + L-Glutamate (R04558, EC 4.3.2.10). Catalysed by imidazole glycerol-phosphate synthase subunit HisF: hisF (AN232_13800); imidazole glycerol-phosphate synthase subunit HisH: hisH (AN232_13810).
6) D-erythro-1-(Imidazol-4-yl)glycerol 3-phosphate <=> 3-(Imidazol-4-yl)-2-oxopropyl phosphate. D-erythro-1-(Imidazol-4-yl)glycerol 3-phosphate <=> 3-(Imidazol-4-yl)-2-oxopropyl phosphate + H2O (R03457, EC 4.2.1.19). Catalysed by imidazoleglycerol-phosphate dehydratase / histidinol-phosphatase: AN232_13815.
7) 3-(Imidazol-4-yl)-2-oxopropyl phosphate <=> L-Histidinol phosphate. L-Histidinol phosphate + 2-Oxoglutarate <=> 3-(Imidazol-4-yl)-2-oxopropyl phosphate + L-Glutamate (R03243, EC 2.6.1.9). Catalysed by histidinol-phosphate aminotransferase: AN232_13820.
8) L-Histidinol phosphate <=> L-Histidinol. L-Histidinol phosphate + H2O <=> L-Histidinol + Orthophosphate (R03013, EC 3.1.3.15). Catalysed by imidazoleglycerol-phosphate dehydratase / histidinol-phosphatase: AN232_13815.
9) L-Histidinol <=> L-Histidinal. L-Histidinol + NAD+ <=> L-Histidinal + NADH + H+ (R03012, EC 1.1.1.23). Catalysed by histidinol dehydrogenase: hisD (AN232_13825).
10) L-Histidinal <=> L-Histidine. L-Histidinal + H2O + NAD+ <=> L-Histidine + NADH + H+ (R01163, EC 1.1.1.23). Catalysed by histidinol dehydrogenase: hisD.

KDO2-lipid A biosynthesis, Raetz pathway, LpxL-LpxM type (module M00060, complete in this genome):
1) UDP-N-acetyl-alpha-D-glucosamine <=> UDP-3-O-(3-hydroxytetradecanoyl)-N-acetylglucosamine. (3R)-3-Hydroxytetradecanoyl-[acyl-carrier protein] + UDP-N-acetyl-alpha-D-glucosamine <=> Acyl-carrier protein + UDP-3-O-(3-hydroxytetradecanoyl)-N-acetylglucosamine (R04567, EC 2.3.1.129). Catalysed by UDP-N-acetylglucosamine acyltransferase: AN232_25565.
2) UDP-3-O-(3-hydroxytetradecanoyl)-N-acetylglucosamine <=> UDP-3-O-(3-hydroxytetradecanoyl)-D-glucosamine. UDP-3-O-(3-hydroxytetradecanoyl)-N-acetylglucosamine + H2O <=> UDP-3-O-(3-hydroxytetradecanoyl)-D-glucosamine + Acetate (R04587, EC 3.5.1.108). Catalysed by UDP-3-O-[3-hydroxymyristoyl] N-acetylglucosamine deacetylase: lpxC (AN232_25990).
3) UDP-3-O-(3-hydroxytetradecanoyl)-D-glucosamine <=> UDP-2,3-bis(3-hydroxytetradecanoyl)glucosamine. UDP-3-O-(3-hydroxytetradecanoyl)-D-glucosamine + (3R)-3-Hydroxytetradecanoyl-[acyl-carrier protein] <=> UDP-2,3-bis(3-hydroxytetradecanoyl)glucosamine + Acyl-carrier protein (R04550, EC 2.3.1.191). Catalysed by UDP-3-O-[3-hydroxymyristoyl] glucosamine N-acyltransferase: lpxD (AN232_25575).
4) UDP-2,3-bis(3-hydroxytetradecanoyl)glucosamine <=> Lipid X. UDP-2,3-bis(3-hydroxytetradecanoyl)glucosamine + H2O <=> UMP + Lipid X (R04549, EC 3.6.1.54). Catalysed by UDP-2,3-diacylglucosamine hydrolase: lpxH (AN232_23655).
5) UDP-2,3-bis(3-hydroxytetradecanoyl)glucosamine + Lipid X <=> Lipid A disaccharide. UDP-2,3-bis(3-hydroxytetradecanoyl)glucosamine + Lipid X <=> UDP + Lipid A disaccharide (R04606, EC 2.4.1.182). Catalysed by lipid-A-disaccharide synthase: AN232_25560.
6) Lipid A disaccharide <=> 2,3,2'3'-Tetrakis(3-hydroxytetradecanoyl)-D-glucosaminyl-1,6-beta-D-glucosamine 1,4'-bisphosphate. ATP + Lipid A disaccharide <=> ADP + 2,3,2'3'-Tetrakis(3-hydroxytetradecanoyl)-D-glucosaminyl-1,6-beta-D-glucosamine 1,4'-bisphosphate (R04657, EC 2.7.1.130). Catalysed by tetraacyldisaccharide 4'-kinase: AN232_21830.
7) 2,3,2'3'-Tetrakis(3-hydroxytetradecanoyl)-D-glucosaminyl-1,6-beta-D-glucosamine 1,4'-bisphosphate <=> 3-Deoxy-D-manno-octulosonyl-lipid IV(A). 2,3,2'3'-Tetrakis(3-hydroxytetradecanoyl)-D-glucosaminyl-1,6-beta-D-glucosamine 1,4'-bisphosphate + CMP-3-deoxy-D-manno-octulosonate <=> 3-Deoxy-D-manno-octulosonyl-lipid IV(A) + CMP (R04658, EC 2.4.99.12). Catalysed by 3-deoxy-D-manno-octulosonic-acid transferase: AN232_05050.
8) 3-Deoxy-D-manno-octulosonyl-lipid IV(A) <=> KDO2-lipid IVA. 3-Deoxy-D-manno-octulosonyl-lipid IV(A) + CMP-3-deoxy-D-manno-octulosonate <=> KDO2-lipid IVA + CMP (R05074, EC 2.4.99.13). Catalysed by 3-deoxy-D-manno-octulosonic-acid transferase: AN232_05050.
9) KDO2-lipid IVA <=> Lauroyl-KDO2-lipid IV(A). Dodecanoyl-[acyl-carrier protein] + KDO2-lipid IVA <=> Lauroyl-KDO2-lipid IV(A) + Acyl-carrier protein (R05146, EC 2.3.1.241). Catalysed by Kdo2-lipid IVA lauroyltransferase/acyltransferase: AN232_20385.
10) Lauroyl-KDO2-lipid IV(A) <=> KDO2-lipid A. Tetradecanoyl-[acp] + Lauroyl-KDO2-lipid IV(A) <=> KDO2-lipid A + Acyl-carrier protein (R05075, EC 2.3.1.243). Catalysed by lauroyl-Kdo2-lipid IVA myristoyltransferase: msbB (AN232_15330).

Glycolysis (Embden-Meyerhof pathway), glucose => pyruvate (module M00001, complete in this genome):
1) alpha-D-Glucose <=> alpha-D-Glucose 6-phosphate. ATP + alpha-D-Glucose <=> ADP + alpha-D-Glucose 6-phosphate (R01786, EC 2.7.1.2). Catalysed by glucokinase: AN232_11755.
2) alpha-D-Glucose 6-phosphate <=> D-Fructose 6-phosphate. Reaction R13199 (AN232_02730), as in step 9 of module M00004.
3) D-Fructose 6-phosphate <=> D-Fructose 1,6-bisphosphate. ATP + D-Fructose 6-phosphate <=> ADP + D-Fructose 1,6-bisphosphate (R00756, EC 2.7.1.11). Catalysed by 6-phosphofructokinase 1: pfkA (AN232_03395); 6-phosphofructokinase 2: AN232_19265.
4) D-Fructose 1,6-bisphosphate <=> Glycerone phosphate + D-Glyceraldehyde 3-phosphate (R01068, EC 4.1.2.13). Catalysed by fructose-bisphosphate aldolase, class II: AN232_02415, AN232_04830, AN232_04835, AN232_08720; fructose-bisphosphate aldolase, class I: AN232_13375.
5) Glycerone phosphate <=> D-Glyceraldehyde 3-phosphate. D-Glyceraldehyde 3-phosphate <=> Glycerone phosphate (R01015, EC 5.3.1.1). Catalysed by triosephosphate isomerase (TIM): AN232_03370.
6) D-Glyceraldehyde 3-phosphate <=> 3-Phospho-D-glyceroyl phosphate. D-Glyceraldehyde 3-phosphate + Orthophosphate + NAD+ <=> 3-Phospho-D-glyceroyl phosphate + NADH + H+ (R01061, EC 1.2.1.12). Catalysed by glyceraldehyde 3-phosphate dehydrogenase (phosphorylating): gap (AN232_17415), AN232_19550.
7) 3-Phospho-D-glyceroyl phosphate <=> 3-Phospho-D-glycerate. ATP + 3-Phospho-D-glycerate <=> ADP + 3-Phospho-D-glyceroyl phosphate (R01512, EC 2.7.2.3). Catalysed by phosphoglycerate kinase: AN232_08715.
8) 3-Phospho-D-glycerate <=> 2-Phospho-D-glycerate. 2-Phospho-D-glycerate <=> 3-Phospho-D-glycerate (R01518, EC 5.4.2.11, 5.4.2.12). Catalysed by 2,3-bisphosphoglycerate-dependent phosphoglycerate mutase: AN232_22570; 2,3-bisphosphoglycerate-independent phosphoglycerate mutase: AN232_05135; 2,3-bisphosphoglycerate-dependent phosphoglycerate mutase: AN232_00215.
9) 2-Phospho-D-glycerate <=> Phosphoenolpyruvate. 2-Phospho-D-glycerate <=> Phosphoenolpyruvate + H2O (R00658, EC 4.2.1.11). Catalysed by enolase 1/2/3: AN232_09525.
10) Phosphoenolpyruvate <=> Pyruvate. ATP + Pyruvate <=> ADP + Phosphoenolpyruvate (R00200, EC 2.7.1.40). Catalysed by pyruvate kinase: pyk (AN232_15335), AN232_18975.

Lysine biosynthesis, succinyl-DAP pathway, aspartate => lysine (module M00016, complete in this genome):
1) L-Aspartate <=> 4-Phospho-L-aspartate. ATP + L-Aspartate <=> ADP + 4-Phospho-L-aspartate (R00480, EC 2.7.2.4). Catalysed by aspartate kinase: AN232_02740, AN232_16580; bifunctional aspartokinase / homoserine dehydrogenase 1: AN232_00165; bifunctional aspartokinase / homoserine dehydrogenase 2: metL (AN232_03245).
2) 4-Phospho-L-aspartate <=> L-Aspartate 4-semialdehyde. L-Aspartate 4-semialdehyde + Orthophosphate + NADP+ <=> 4-Phospho-L-aspartate + NADPH + H+ (R02291, EC 1.2.1.11). Catalysed by aspartate-semialdehyde dehydrogenase: asd (AN232_06060).
3) L-Aspartate 4-semialdehyde <=> (2S,4S)-4-Hydroxy-2,3,4,5-tetrahydrodipicolinate. L-Aspartate 4-semialdehyde + Pyruvate <=> (2S,4S)-4-Hydroxy-2,3,4,5-tetrahydrodipicolinate + H2O (R10147, EC 4.3.3.7). Catalysed by 4-hydroxy-tetrahydrodipicolinate synthase: AN232_07925, AN232_11325.
4) (2S,4S)-4-Hydroxy-2,3,4,5-tetrahydrodipicolinate <=> 2,3,4,5-Tetrahydrodipicolinate. 2,3,4,5-Tetrahydrodipicolinate + NAD+ + H2O <=> (2S,4S)-4-Hydroxy-2,3,4,5-tetrahydrodipicolinate + NADH + H+ (R04198, EC 1.17.1.8). Catalysed by 4-hydroxy-tetrahydrodipicolinate reductase: AN232_00035. Alternatively: 2,3,4,5-Tetrahydrodipicolinate + NADP+ + H2O <=> (2S,4S)-4-Hydroxy-2,3,4,5-tetrahydrodipicolinate + NADPH + H+ (R04199, EC 1.17.1.8). Catalysed by 4-hydroxy-tetrahydrodipicolinate reductase: AN232_00035.
5) 2,3,4,5-Tetrahydrodipicolinate <=> N-Succinyl-2-L-amino-6-oxoheptanedioate. Succinyl-CoA + 2,3,4,5-Tetrahydrodipicolinate + H2O <=> CoA + N-Succinyl-2-L-amino-6-oxoheptanedioate (R04365, EC 2.3.1.117). Catalysed by 2,3,4,5-tetrahydropyridine-2,6-dicarboxylate N-succinyltransferase: dapD (AN232_25640).
6) N-Succinyl-2-L-amino-6-oxoheptanedioate <=> N-Succinyl-LL-2,6-diaminoheptanedioate. N-Succinyl-LL-2,6-diaminoheptanedioate + 2-Oxoglutarate <=> N-Succinyl-2-L-amino-6-oxoheptanedioate + L-Glutamate (R04475, EC 2.6.1.17). Catalysed by acetylornithine/N-succinyldiaminopimelate aminotransferase: AN232_06345.
7) N-Succinyl-LL-2,6-diaminoheptanedioate <=> LL-2,6-Diaminoheptanedioate. N-Succinyl-LL-2,6-diaminoheptanedioate + H2O <=> Succinate + LL-2,6-Diaminoheptanedioate (R02734, EC 3.5.1.18). Catalysed by succinyl-diaminopimelate desuccinylase: AN232_11360.
8) LL-2,6-Diaminoheptanedioate <=> meso-2,6-Diaminoheptanedioate (R02735, EC 5.1.1.7). Catalysed by diaminopimelate epimerase: AN232_03970.
9) meso-2,6-Diaminoheptanedioate <=> L-Lysine. meso-2,6-Diaminoheptanedioate <=> L-Lysine + CO2 (R00451, EC 4.1.1.20). Catalysed by diaminopimelate decarboxylase: AN232_09195.

Methionine biosynthesis, aspartate => homoserine => methionine (module M00017, complete in this genome):
1) L-Aspartate <=> 4-Phospho-L-aspartate. Reaction R00480 (AN232_02740, AN232_16580, AN232_00165, metL), as in step 1 of module M00016.
2) 4-Phospho-L-aspartate <=> L-Aspartate 4-semialdehyde. Reaction R02291 (asd), as in step 2 of module M00016.
3) L-Aspartate 4-semialdehyde <=> L-Homoserine. L-Homoserine + NAD+ <=> L-Aspartate 4-semialdehyde + NADH + H+ (R01773, EC 1.1.1.3). Catalysed by bifunctional aspartokinase / homoserine dehydrogenase 1: AN232_00165; bifunctional aspartokinase / homoserine dehydrogenase 2: metL. Alternatively: L-Homoserine + NADP+ <=> L-Aspartate 4-semialdehyde + NADPH + H+ (R01775, EC 1.1.1.3). Catalysed by bifunctional aspartokinase / homoserine dehydrogenase 1: AN232_00165; bifunctional aspartokinase / homoserine dehydrogenase 2: metL.
4) L-Homoserine <=> O-Succinyl-L-homoserine. Succinyl-CoA + L-Homoserine <=> CoA + O-Succinyl-L-homoserine (R01777, EC 2.3.1.46). Catalysed by homoserine O-succinyltransferase/O-acetyltransferase: AN232_02870.
5) O-Succinyl-L-homoserine <=> L-Cystathionine. O-Succinyl-L-homoserine + L-Cysteine <=> L-Cystathionine + Succinate (R03260, EC 2.5.1.48). Catalysed by cystathionine gamma-synthase: AN232_03250.
6) From the product of step 3: L-Homoserine <=> O-Phospho-L-homoserine. ATP + L-Homoserine <=> ADP + O-Phospho-L-homoserine (R01771, EC 2.7.1.39). Catalysed by homoserine kinase: AN232_00160.
7) O-Phospho-L-homoserine <=> L-Cystathionine. Reaction R13363.
8) L-Cystathionine <=> L-Homocysteine. L-Cystathionine + H2O <=> L-Homocysteine + Ammonia + Pyruvate (R01286, EC 4.4.1.13). Catalysed by cysteine-S-conjugate beta-lyase: AN232_00610, AN232_08230; cysteine-S-conjugate beta-lyase: AN232_18475, AN232_24915.
9) L-Homocysteine <=> L-Methionine. 5-Methyltetrahydrofolate + L-Homocysteine <=> Tetrahydrofolate + L-Methionine (R00946, EC 2.1.1.13). Catalysed by 5-methyltetrahydrofolate--homocysteine methyltransferase: AN232_02845. Alternatively: 5-Methyltetrahydropteroyltri-L-glutamate + L-Homocysteine <=> Tetrahydropteroyltri-L-glutamate + L-Methionine (R04405, EC 2.1.1.14). Catalysed by 5-methyltetrahydropteroyltriglutamate--homocysteine methyltransferase: AN232_03885.

Cobalamin biosynthesis, cobyrinate a,c-diamide => cobalamin (module M00122, complete in this genome):
1) Cob(II)yrinate a,c diamide <=> Adenosyl cobyrinate a,c diamide. 2 ATP + 2 Cob(II)yrinate a,c diamide + [Reduced NADPH---hemoprotein reductase] <=> 2 Triphosphate + 2 Adenosyl cobyrinate a,c diamide + [Oxidized NADPH---hemoprotein reductase] (R12184, EC 2.5.1.17). Catalysed by cob(I)alamin adenosyltransferase: AN232_07865; cob(I)alamin adenosyltransferase: cobO (AN232_16930), cobO (AN232_22735).
2) Adenosyl cobyrinate a,c diamide <=> Adenosyl cobyrinate hexaamide. Adenosyl cobyrinate a,c diamide + 4 L-Glutamine + 4 ATP + 4 H2O <=> Adenosyl cobyrinate hexaamide + 4 L-Glutamate + 4 Orthophosphate + 4 ADP (R05225, EC 6.3.5.10). Catalysed by adenosylcobyric acid synthase: AN232_14100.
3) Adenosyl cobyrinate hexaamide <=> Adenosyl cobinamide. ATP + Adenosyl cobyrinate hexaamide + (R)-1-Aminopropan-2-ol <=> ADP + Orthophosphate + Adenosyl cobinamide (R07302, EC 6.3.1.10). Catalysed by adenosylcobinamide-phosphate synthase: AN232_14025.
4) Adenosyl cobinamide <=> Adenosyl cobinamide phosphate. Adenosyl cobinamide + ATP <=> Adenosyl cobinamide phosphate + ADP (R05221, EC 2.7.1.156). Catalysed by adenosylcobinamide kinase / adenosylcobinamide-phosphate guanylyltransferase: AN232_14105. Alternatively: Adenosyl cobinamide + GTP <=> Adenosyl cobinamide phosphate + GDP (R06558, EC 2.7.1.156). Catalysed by adenosylcobinamide kinase / adenosylcobinamide-phosphate guanylyltransferase: AN232_14105.
Alternative to steps 3-4: Adenosyl cobyrinate hexaamide <=> Adenosyl cobinamide phosphate. Adenosyl cobyrinate hexaamide + D-1-Aminopropan-2-ol O-phosphate + ATP <=> Adenosyl cobinamide phosphate + ADP + Orthophosphate (R06529, EC 6.3.1.10). Catalysed by adenosylcobinamide-phosphate synthase: AN232_14025.
5) Adenosyl cobinamide phosphate <=> Adenosine-GDP-cobinamide. Adenosyl cobinamide phosphate + GTP <=> Adenosine-GDP-cobinamide + Diphosphate (R05222, EC 2.7.7.62). Catalysed by adenosylcobinamide kinase / adenosylcobinamide-phosphate guanylyltransferase: AN232_14105.
6) New starting compound: Dimethylbenzimidazole <=> N1-(5-Phospho-alpha-D-ribosyl)-5,6-dimethylbenzimidazole. Nicotinate D-ribonucleotide + Dimethylbenzimidazole <=> Nicotinate + N1-(5-Phospho-alpha-D-ribosyl)-5,6-dimethylbenzimidazole + H+ (R04148, EC 2.4.2.21). Catalysed by nicotinate-nucleotide--dimethylbenzimidazole phosphoribosyltransferase: cobT (AN232_14115).
7) N1-(5-Phospho-alpha-D-ribosyl)-5,6-dimethylbenzimidazole <=> alpha-Ribazole. N1-(5-Phospho-alpha-D-ribosyl)-5,6-dimethylbenzimidazole + H2O <=> alpha-Ribazole + Orthophosphate (R04594, EC 3.1.3.73). Catalysed by alpha-ribazole phosphatase: AN232_23135.
8) Adenosine-GDP-cobinamide + alpha-Ribazole <=> Cobamide coenzyme. Cobamide coenzyme + GMP <=> Adenosine-GDP-cobinamide + alpha-Ribazole (R05223, EC 2.7.8.26). Catalysed by adenosylcobinamide-GDP ribazoletransferase: AN232_14110.

Pimeloyl-ACP biosynthesis, BioC-BioH pathway, malonyl-ACP => pimeloyl-ACP (module M00572, complete in this genome):
1) Malonyl-[acyl-carrier protein] <=> Malonyl-[acp] methyl ester. S-Adenosyl-L-methionine + Malonyl-[acyl-carrier protein] <=> S-Adenosyl-L-homocysteine + Malonyl-[acp] methyl ester (R09543, EC 2.1.1.197). Catalysed by malonyl-CoA O-methyltransferase: AN232_22450.
2) Malonyl-[acp] methyl ester <=> 3-Ketoglutaryl-[acp] methyl ester. Malonyl-[acp] methyl ester + Malonyl-[acyl-carrier protein] <=> 3-Ketoglutaryl-[acp] methyl ester + CO2 + Acyl-carrier protein (R10115, EC 2.3.1.179, 2.3.1.41). Catalysed by 3-oxoacyl-[acyl-carrier-protein] synthase I: AN232_12195; 3-oxoacyl-[acyl-carrier-protein] synthase II: AN232_20175.
3) 3-Ketoglutaryl-[acp] methyl ester <=> 3-Hydroxyglutaryl-[acp] methyl ester. 3-Ketoglutaryl-[acp] methyl ester + NADPH + H+ <=> 3-Hydroxyglutaryl-[acp] methyl ester + NADP+ (R10116, EC 1.1.1.100). Catalysed by 3-oxoacyl-[acyl-carrier protein] reductase: AN232_20185, AN232_22070.
4) 3-Hydroxyglutaryl-[acp] methyl ester <=> Enoylglutaryl-[acp] methyl ester. 3-Hydroxyglutaryl-[acp] methyl ester <=> Enoylglutaryl-[acp] methyl ester + H2O (R10117, EC 4.2.1.59). Catalysed by 3-hydroxyacyl-[acyl-carrier-protein] dehydratase: fabZ.
5) Enoylglutaryl-[acp] methyl ester <=> Glutaryl-[acp] methyl ester. Enoylglutaryl-[acp] methyl ester + NADPH + H+ <=> Glutaryl-[acp] methyl ester + NADP+ (R10118, EC 1.3.1.10). Catalysed by enoyl-[acyl-carrier protein] reductase I: fabI.
6) Glutaryl-[acp] methyl ester <=> 3-Ketopimeloyl-[acp] methyl ester. Glutaryl-[acp] methyl ester + Malonyl-[acyl-carrier protein] <=> 3-Ketopimeloyl-[acp] methyl ester + CO2 + Acyl-carrier protein (R10119, EC 2.3.1.179, 2.3.1.41). Catalysed by 3-oxoacyl-[acyl-carrier-protein] synthase I: AN232_12195; 3-oxoacyl-[acyl-carrier-protein] synthase II: AN232_20175.
7) 3-Ketopimeloyl-[acp] methyl ester <=> 3-Hydroxypimeloyl-[acp] methyl ester. 3-Ketopimeloyl-[acp] methyl ester + NADPH + H+ <=> 3-Hydroxypimeloyl-[acp] methyl ester + NADP+ (R10120, EC 1.1.1.100). Catalysed by 3-oxoacyl-[acyl-carrier protein] reductase: AN232_20185, AN232_22070.
8) 3-Hydroxypimeloyl-[acp] methyl ester <=> Enoylpimeloyl-[acp] methyl ester. 3-Hydroxypimeloyl-[acp] methyl ester <=> Enoylpimeloyl-[acp] methyl ester + H2O (R10121, EC 4.2.1.59). Catalysed by 3-hydroxyacyl-[acyl-carrier-protein] dehydratase: fabZ.
9) Enoylpimeloyl-[acp] methyl ester <=> Pimeloyl-[acyl-carrier protein] methyl ester. Enoylpimeloyl-[acp] methyl ester + NADPH + H+ <=> Pimeloyl-[acyl-carrier protein] methyl ester + NADP+ (R10122, EC 1.3.1.10). Catalysed by enoyl-[acyl-carrier protein] reductase I: fabI.
10) Pimeloyl-[acyl-carrier protein] methyl ester <=> Pimeloyl-[acyl-carrier protein]. Pimeloyl-[acyl-carrier protein] methyl ester + H2O <=> Pimeloyl-[acyl-carrier protein] + Methanol (R09725, EC 3.1.1.85). Catalysed by pimeloyl-[acyl-carrier protein] methyl ester esterase: AN232_06145.

Riboflavin biosynthesis, plants and bacteria, GTP => riboflavin/FMN/FAD (module M00125, complete in this genome):
1) GTP <=> 2,5-Diamino-6-(5-phospho-D-ribosylamino)pyrimidin-4(3H)-one. GTP + 4 H2O <=> Formate + 2,5-Diamino-6-(5-phospho-D-ribosylamino)pyrimidin-4(3H)-one + 2 Orthophosphate (R00425, EC 3.5.4.25). Catalysed by GTP cyclohydrolase II: ribA (AN232_16970).
2) 2,5-Diamino-6-(5-phospho-D-ribosylamino)pyrimidin-4(3H)-one <=> 5-Amino-6-(5'-phosphoribosylamino)uracil. 2,5-Diamino-6-(5-phospho-D-ribosylamino)pyrimidin-4(3H)-one + H2O <=> 5-Amino-6-(5'-phosphoribosylamino)uracil + Ammonia (R03459, EC 3.5.4.26). Catalysed by diaminohydroxyphosphoribosylaminopyrimidine deaminase / 5-amino-6-(5-phosphoribosylamino)uracil reductase: AN232_24290.
3) 5-Amino-6-(5'-phosphoribosylamino)uracil <=> 5-Amino-6-(5'-phospho-D-ribitylamino)uracil. 5-Amino-6-(5'-phospho-D-ribitylamino)uracil + NADP+ <=> 5-Amino-6-(5'-phosphoribosylamino)uracil + NADPH + H+ (R03458, EC 1.1.1.193). Catalysed by diaminohydroxyphosphoribosylaminopyrimidine deaminase / 5-amino-6-(5-phosphoribosylamino)uracil reductase: AN232_24290.
